P2_G9 (Mvgnu/glyclact): Transport, solvent extrusion
Organism: an organism or community that the file does not name
16 reactions and 11 genes.
The model file names no subsystems; reactions are grouped by the subsystem or pathway that their identifiers have in BiGG, VMH, KEGG or MetaCyc, so a group may be only a fragment of its pathway.

- Ampicillin [periplasm] + H+ [periplasm] → Ampicillin [extracellular space] + H+ [cytosol]. Ampicilin  transport out via proton antiport TtgABC system  periplasmexternal, encoded by (KEHDBFFF_02412 and KEHDBFFF_02413 and KEHDBFFF_02414) or (KEHDBFFF_04030 and KEHDBFFF_04031 and KEHDBFFF_04032).
- Chloramphenicol [cytosol] + H+ [periplasm] → Chloramphenicol [extracellular space] + H+ [cytosol]. Chloramphenicol extrusion, encoded by (KEHDBFFF_02412 and KEHDBFFF_02413 and KEHDBFFF_02414) or (KEHDBFFF_04030 and KEHDBFFF_04031 and KEHDBFFF_04032).
- Formaldehyde [cytosol] + H+ [periplasm] → Formaldehyde [extracellular space] + H+ [cytosol]. Formaldehyde extrusion pump, encoded by KEHDBFFF_00261 and KEHDBFFF_01950.
- Formaldehyde [cytosol] + H+ [periplasm] → Formaldehyde [periplasm] + H+ [cytosol]. Formaldehyde extrusion  pp, encoded by KEHDBFFF_00956.
- H+ [periplasm] + Indole 3 acetate [cytosol] → H+ [cytosol] + Indole 3 acetate [periplasm]. Indole 3 acetic acid export  periplasm, encoded by KEHDBFFF_01192.
- H+ [periplasm] + Indole [cytosol] → H+ [cytosol] + Indole [extracellular space]. Indole transport out via proton antiport  cytosolexternal, encoded by (KEHDBFFF_02412 and KEHDBFFF_02413 and KEHDBFFF_02414) or (KEHDBFFF_04030 and KEHDBFFF_04031 and KEHDBFFF_04032).
- H+ [periplasm] + Indole [periplasm] → H+ [cytosol] + Indole [extracellular space]. Indole transport out via proton antiport  periplasmexternal, encoded by (KEHDBFFF_02412 and KEHDBFFF_02413 and KEHDBFFF_02414) or (KEHDBFFF_04030 and KEHDBFFF_04031 and KEHDBFFF_04032).
- H+ [periplasm] + M-Xylene [cytosol] → H+ [cytosol] + M-Xylene [extracellular space]. M xylene  transport out via proton antiport  cytosolexternal, encoded by (KEHDBFFF_02412 and KEHDBFFF_02413 and KEHDBFFF_02414) or (KEHDBFFF_04030 and KEHDBFFF_04031 and KEHDBFFF_04032).
- H+ [periplasm] + M-Xylene [periplasm] → H+ [cytosol] + M-Xylene [extracellular space]. M xylene transport out via proton antiport  periplasmexternal, encoded by (KEHDBFFF_02412 and KEHDBFFF_02413 and KEHDBFFF_02414) or (KEHDBFFF_04030 and KEHDBFFF_04031 and KEHDBFFF_04032).
- H+ [periplasm] + P-methyltoluene [cytosol] → H+ [cytosol] + P-methyltoluene [extracellular space]. P xylene  transport out via proton antiport  cytosolexternal, encoded by (KEHDBFFF_02412 and KEHDBFFF_02413 and KEHDBFFF_02414) or (KEHDBFFF_04030 and KEHDBFFF_04031 and KEHDBFFF_04032).
- H+ [periplasm] + P-methyltoluene [periplasm] → H+ [cytosol] + P-methyltoluene [extracellular space]. P xylene transport out via proton antiport  periplasmexternal, encoded by (KEHDBFFF_02412 and KEHDBFFF_02413 and KEHDBFFF_02414) or (KEHDBFFF_04030 and KEHDBFFF_04031 and KEHDBFFF_04032).
- H+ [periplasm] + Toluene [cytosol] → H+ [cytosol] + Toluene [extracellular space]. Toluene  transport out via proton antiport  cytosolexternal, encoded by (KEHDBFFF_02412 and KEHDBFFF_02413 and KEHDBFFF_02414) or (KEHDBFFF_04030 and KEHDBFFF_04031 and KEHDBFFF_04032).
- H+ [periplasm] + Toluene [cytosol] → H+ [cytosol] + Toluene [periplasm]. Toluene  transport out via proton antiport  cytosolperiplasm, encoded by KEHDBFFF_01200.
- H+ [periplasm] + Toluene [periplasm] → H+ [cytosol] + Toluene [extracellular space]. Toluene transport out via proton antiport  periplasmexternal, encoded by (KEHDBFFF_02412 and KEHDBFFF_02413 and KEHDBFFF_02414) or (KEHDBFFF_04030 and KEHDBFFF_04031 and KEHDBFFF_04032).
- H+ [periplasm] + Tetracycline [cytosol] → H+ [cytosol] + Tetracycline [extracellular space]. Tetracycline transport via TtgABC  system, encoded by (KEHDBFFF_02412 and KEHDBFFF_02413 and KEHDBFFF_02414) or (KEHDBFFF_04030 and KEHDBFFF_04031 and KEHDBFFF_04032).
- H+ [periplasm] + Tetracycline [cytosol] → H+ [cytosol] + Tetracycline [periplasm]. Tetracycline Efflux  MSF, encoded by KEHDBFFF_01200.

Genes: KEHDBFFF_02412, KEHDBFFF_02413, KEHDBFFF_02414, KEHDBFFF_04030, KEHDBFFF_04031, KEHDBFFF_04032, KEHDBFFF_00261, KEHDBFFF_01950, KEHDBFFF_00956, KEHDBFFF_01192, KEHDBFFF_01200